GCA_900637515.1 (dienerlab/2026_strain_course): thiazole component of thiamine diphosphate biosynthesis I
Organism: an organism or community that the file does not name
3 reactions and 2 genes.

1. 1-Deoxy-D-xylulose-5-phosphate pyruvate-lyase (carboxylating), EC 2.2.1.7
   H+ + Pyruvate + Glyceraldehyde3-phosphate → CO2 + 1-deoxy-D-xylulose5-phosphate  (cytosol)
   Genes: LR134375_1_314

2. RXN-9787, EC 2.8.1.7
   L-Cysteine + a [ThiI sulfur-carrier protein]-L-cysteine → L-Alanine + a ThiI persulfide  (cytosol)
   Genes: LR134375_1_833

3. RXN-9788, EC 2.8.1.7
   2 Reducedferredoxin + a ThiI persulfide + Adenylated-ThiS-Proteins → AMP + 2 Oxidizedferredoxin + a [ThiI sulfur-carrier protein]-L-cysteine + C-terminal Gly-NH-CH(2)-C(O)SH residue  (cytosol)
   Genes: LR134375_1_833

Genes: LR134375_1_314, LR134375_1_833